One subsystem of Rhodopseudomonas palustris CGA009 (ModelSEED/ProjectNotebooks), a genome-scale metabolic model of Rhodopseudomonas palustris CGA009: 3 reactions and 3 genes.
The model file names no subsystems; reactions are grouped by the subsystem or pathway that their identifiers have in BiGG, VMH, KEGG or MetaCyc, so a group may be only a fragment of its pathway.

1. FMNH2-dependent monooxygenase (methanesulfonate), EC 1.14.14.34
   O2 + methanesulfonate + flavin_mononucleotide reduced_C17H22N4O9P -> Sulfite + H2O + FMN + Formaldehyde  (cytosol)
   Genes: peg_2597

2. hydrogen-sulfide:NADP+ oxidoreductase, EC 1.8.1.2, 1.8.2.2
   Sulfite + 3 NADPH + 4 H+ -> H2S + 3 H2O + 3 NADP  (cytosol)
   Genes: peg_4192

3. adenosine 3',5'-bisphosphate,sulfite:oxidized-thioredoxin oxidoreductase, EC 1.8.4.8
   trdrd + 3-phosphoadenylylsulfate -> Sulfite + trdox + Adenosine 3-5-bisphosphate  (cytosol)
   Genes: peg_748

Genes: peg_2597, peg_748, peg_4192

Subsystem: Sulfur metabolism